One subsystem of 553190.4 (emmamglass/Gardnerella_Pangenome), a genome-scale metabolic model of Gardnerella vaginalis 409-05: 9 reactions and 6 genes.
The model file names no subsystems; reactions are grouped by the subsystem or pathway that their identifiers have in BiGG, VMH, KEGG or MetaCyc, so a group may be only a fragment of its pathway.
The model names genes by KEGG entries, such as gva:HMPREF0424_0360. These are probably homologs, not this organism's own genes.

1. Hydroxymethylglutaryl-Coa Reductase, EC 1.1.1.88
   2 NAD + CoA + Mevalonic acid <=> 2 NADH + HMG-CoA + 2 H+  (cytosol)
   Genes: gva:HMPREF0424_0360

2. (E)-4-hydroxy-3-methylbut-2-en-1-yl diphosphate reductase, EC 1.17.1.2
   1-Hydroxy-2-methyl-2-butenyl 4-diphosphate + NADH + H+ => H2O + NAD + DMAPP  (cytosol)
   Genes: tfr:BR63_04245

3. Isopentenylpyrophosphate Isomerase, EC 5.3.3.2
   Isopentenyldiphosphate <=> DMAPP  (cytosol)
   Genes: gva:HMPREF0424_0314

4. (2E,6E)-farnesyl diphosphate synthetase, EC 2.5.1.1
   Isopentenyldiphosphate + DMAPP => PPi + H+ + Geranyldiphosphate  (cytosol)
   Genes: gva:HMPREF0424_0690

5. (2E,6E)-farnesyl diphosphate synthase, EC 2.5.1.10
   Geranyldiphosphate + Isopentenyldiphosphate => Farnesyldiphosphate + PPi + H+  (cytosol)
   Genes: gva:HMPREF0424_0690

6. Trans,Trans-Farnesyl-Diphosphate:Isopentenyl-Diphosphate Farnesyltranstransferase, EC 2.5.1.29
   Isopentenyldiphosphate + Farnesyldiphosphate => Geranylgeranyl diphosphate + PPi + H+  (cytosol)
   Genes: gva:HMPREF0424_0690

7. (E)-4-hydroxy-3-methylbut-2-en-1-yl diphosphate reductase, EC 1.17.1.2
   NADPH + H+ + 1-Hydroxy-2-methyl-2-butenyl 4-diphosphate => Isopentenyldiphosphate + H2O + NADP  (cytosol)
   Genes: tfr:BR63_04245

8. Di-Trans,Poly-Cis-Decaprenyl-Diphosphate:Isopentenyl-Diphosphate, EC 2.5.1.31
   trans,trans,cis-Geranylgeranyl diphosphate + 7 Isopentenyldiphosphate => 7 PPi + 7 H+ + Bactoprenyl diphosphate  (cytosol)
   Genes: gva:HMPREF0424_0451

9. Atp:(R)-5-Diphosphomevalonate Carboxy-Lyase (Adding Atp; Isopentenyl-Diphosphate-Forming), EC 4.1.1.33
   5-diphosphomevalonate + ATP => Isopentenyldiphosphate + ADP + Phosphate + CO2  (cytosol)
   Genes: gva:HMPREF0424_0313

Subsystem: Terpenoid backbone biosynthesis